Pathway: Tryptophan metabolism - Bacillus thuringiensis HD-771
KEGG pathway bti00380
Organism: Bacillus thuringiensis HD-771 (Prokaryotes > Bacteria > Bacilli > Bacillus)
The steps and any description are KEGG's general ones. This genome's genes are matched to them by orthology.
Class: Metabolism > Amino acid metabolism

## Reactions
- L-Tryptophan => L-Formylkynurenine. L-Tryptophan + Oxygen <=> L-Formylkynurenine (R00678, EC 1.13.11.11). Catalysed by tryptophan 2,3-dioxygenase: BTG_05910.
- L-Formylkynurenine => L-Kynurenine. L-Formylkynurenine + H2O <=> Formate + L-Kynurenine (R01959, EC 3.5.1.9). Catalysed by arylformamidase: BTG_05905.
- 3-Hydroxy-L-kynurenine => 3-Hydroxyanthranilate. 3-Hydroxy-L-kynurenine + H2O <=> 3-Hydroxyanthranilate + L-Alanine (R02668, EC 3.7.1.3). Catalysed by kynureninase: BTG_05900.
- 3-Hydroxyanthranilate => Cinnavalininate. 2 3-Hydroxyanthranilate + 4 Oxygen <=> Cinnavalininate + 2 Superoxide + 2 Hydrogen peroxide + 2 H+ (R02670, EC 1.11.1.6). Catalysed by catalase: BTG_04300, BTG_14975, BTG_17000.
- Indole-3-acetaldehyde => Indole-3-acetate. Indole-3-acetaldehyde + NAD+ + H2O <=> Indole-3-acetate + NADH + H+ (R02678, EC 1.2.1.3). Catalysed by aldehyde dehydrogenase (NAD+): BTG_01610, BTG_05180, BTG_14315.
- L-Tryptophan => Indolepyruvate. L-Tryptophan + H2O + Oxygen <=> Indolepyruvate + Ammonia + Hydrogen peroxide (R00677, EC 1.4.3.2). Catalysed by L-amino-acid oxidase: BTG_09870, BTG_10320.
- (Indol-3-yl)acetamide => Indole-3-acetate. (Indol-3-yl)acetamide + H2O <=> Indole-3-acetate + Ammonia (R03096, EC 3.5.1.4). Catalysed by amidase: BTG_06750, BTG_09650, BTG_10335.
- L-Formylkynurenine => Formylanthranilate. L-Formylkynurenine + H2O <=> Formylanthranilate + L-Alanine (R03936, EC 3.7.1.3). Catalysed by kynureninase: BTG_05900.
- Formylanthranilate => Anthranilate. Formylanthranilate + H2O <=> Formate + Anthranilate (R00988, EC 3.5.1.9). Catalysed by arylformamidase: BTG_05905.
- L-Kynurenine => Anthranilate. L-Kynurenine + H2O <=> Anthranilate + L-Alanine (R00987, EC 3.7.1.3). Catalysed by kynureninase: BTG_05900.
- 3-Hydroxykynurenamine => 4,8-Dihydroxyquinoline. 3-Hydroxykynurenamine + Oxygen <=> 4,8-Dihydroxyquinoline + Ammonia + Hydrogen peroxide (R04907, EC 1.4.3.4). Catalysed by monoamine oxidase: BTG_09870, BTG_10320.
- 2-Oxoadipate => Glutaryl-CoA. 2-Oxoadipate + CoA + NAD+ <=> Glutaryl-CoA + CO2 + NADH + H+ (R01933, EC 1.2.1.-). Catalysed by dihydrolipoyl dehydrogenase: acoL (BTG_05825), BTG_28585, BTG_29580; 2-oxoglutarate dehydrogenase E2 component (dihydrolipoamide succinyltransferase): BTG_14480.
- Acetoacetyl-CoA => Acetyl-CoA. 2 Acetyl-CoA <=> CoA + Acetoacetyl-CoA (R00238, EC 2.3.1.9). Catalysed by acetyl-CoA C-acetyltransferase: BTG_01225, BTG_21655, BTG_29305.
- 5-Hydroxy-N-formylkynurenine => 5-Hydroxykynurenine. 5-Hydroxy-N-formylkynurenine + H2O <=> 5-Hydroxykynurenine + Formate (R04911, EC 3.5.1.9). Catalysed by arylformamidase: BTG_05905.
- 5-Hydroxykynurenamine => 4,6-Dihydroxyquinoline. 5-Hydroxykynurenamine + H2O + Oxygen <=> 4,6-Dihydroxyquinoline + Ammonia + Hydrogen peroxide + H2O (R04908, EC 1.4.3.4). Catalysed by monoamine oxidase: BTG_09870, BTG_10320.
- Serotonin => 5-Hydroxyindoleacetaldehyde. Serotonin + H2O + Oxygen <=> 5-Hydroxyindoleacetaldehyde + Ammonia + Hydrogen peroxide (R02908, EC 1.4.3.4). Catalysed by monoamine oxidase: BTG_09870, BTG_10320.
- 5-Hydroxyindoleacetaldehyde => 5-Hydroxyindoleacetate. 5-Hydroxyindoleacetaldehyde + NAD+ + H2O <=> 5-Hydroxyindoleacetate + H+ + NADH (R04903, EC 1.2.1.3). Catalysed by aldehyde dehydrogenase (NAD+): BTG_01610, BTG_05180, BTG_14315.
- Melatonin => 6-Hydroxymelatonin. Melatonin + [Reduced NADPH---hemoprotein reductase] + Oxygen <=> 6-Hydroxymelatonin + [Oxidized NADPH---hemoprotein reductase] + H2O (R03629, EC 1.14.14.1). Catalysed by cytochrome P450 / NADPH-cytochrome P450 reductase: BTG_03315.
- Tryptamine => Indole-3-acetaldehyde. Tryptamine + H2O + Oxygen <=> Indole-3-acetaldehyde + Ammonia + Hydrogen peroxide (R02173, EC 1.4.3.4). Catalysed by monoamine oxidase: BTG_09870, BTG_10320.
